AGORA2 Klebsiella pneumoniae subsp pneumoniae KpQ3: Aminosugar metabolism
Organism: Klebsiella pneumoniae subsp pneumoniae KpQ3
18 reactions and 27 genes.
Reactions are grouped by the subsystem they have in other AGORA2 strains.

1. N-Acetylglucosamine 2-Epimerase, EC 5.1.3.8
   N-acetyl-D-glucosamine <=> N-acetyl-D-mannosamine  (cytoplasm)
   Genes: B819_RS11960

2. N-Acetyl-D-Mannosamine Kinase, EC 2.7.1.60
   N-acetyl-D-mannosamine + ATP => N-acetyl-D-mannosamine 6-phosphate(2-) + ADP + H+  (cytoplasm)
   Genes: B819_RS17035

3. N-acetylmannosamine 6-phosphate epimerase, EC 5.1.3.9
   N-acetyl-D-mannosamine 6-phosphate(2-) <=> N-acetyl-D-glucosamine 6-phosphate(2-)  (cytoplasm)
   Genes: WP_004188425.1 or B819_RS20860

4. Phosphoacetylglucosamine Mutase, EC 5.4.2.3
   N-acetyl-D-glucosamine 6-phosphate(2-) <=> N-Acetyl-D-glucosamine 1-phosphate  (cytoplasm)
   Genes: B819_RS02955 or WP_004151380.1

5. UDP-N-Acetylglucosamine Diphosphorylase, EC 2.7.7.23
   N-Acetyl-D-glucosamine 1-phosphate + H+ + UTP => Diphosphate + UDP-N-acetyl-alpha-D-glucosamine(2-)  (cytoplasm)
   Genes: 1226115.3.203_5_4.peg

6. UDP-N-acetylglucosamine 2-epimerase, EC 5.1.3.14
   UDP-N-acetyl-alpha-D-glucosamine(2-) <=> UDP-N-acetyl-D-mannosamine  (cytoplasm)
   Genes: B819_RS24020

7. UDP-N-acetyl-D-mannosamine oxidoreductase, EC 1.1.1.336
   H2O + 2 NAD+ + UDP-N-acetyl-D-mannosamine => 3 H+ + 2 NADH + UDP-N-acetyl-D-mannosaminouronate  (cytoplasm)
   Genes: B819_RS24025 or WP_002883302.1

8. UDP-N-acetyl-D-glucosamine 2-epimerase (Hydrolysis), EC 3.2.1.183, 5.1.3.14, 5.1.3.7
   H2O + UDP-N-acetyl-alpha-D-glucosamine(2-) <=> N-acetyl-D-mannosamine + H+ + UDP  (cytoplasm)
   Genes: B819_RS24020

9. N-Acetyl-D-mannosamine 6-phosphate hydrolase
   N-acetyl-D-mannosamine + phosphate <=> N-acetyl-D-mannosamine 6-phosphate(2-) + H2O  (cytoplasm)
   Genes: WP_002911505.1

10. UDP-N-Acetylglucosamine 4-Epimerase, EC 5.1.3.7
   UDP-N-acetyl-alpha-D-glucosamine(2-) <=> UDP-N-acetyl-D-galactosamine(2-)  (cytoplasm)
   Genes: B819_RS06940 or WP_002895150.1 or B819_RS06940

11. UDP-N-acetylglucosamine acyltransferase, EC 2.3.1.129
   (R)-3-Hydroxytetradecanoyl-[acyl-carrier protein] + UDP-N-acetyl-alpha-D-glucosamine(2-) <=> acyl carrier protein + UDP-3-O-(3-hydroxytetradecanoyl)-N-acetylglucosamine  (cytoplasm)
   Genes: WP_004178647.1 or B819_RS03940

12. UDP-N-acetylglucosamine 1-carboxyvinyltransferase (EC 2.5.1.7)
   Phosphoenolpyruvate + UDP-N-acetyl-alpha-D-glucosamine(2-) <=> phosphate + UDP-N-acetyl-3-O-(1-carboxyvinyl)-D-glucosamine  (cytoplasm)
   Genes: WP_002918382.1 or B819_RS20730

13. N-Acetylglucosamine-6-Phosphate Deacetylase, EC 3.5.1.25
   N-acetyl-D-glucosamine 6-phosphate(2-) + H2O => Acetate + D-Glucosamine 6-phosphate  (cytoplasm)
   Genes: WP_002894747.1 or B819_RS06630

14. Glucosamine-6-Phosphate Deaminase, EC 3.5.99.6
   D-Glucosamine 6-phosphate + H2O => D-Fructose 6-phosphate + Ammonium  (cytoplasm)
   Genes: WP_002894749.1 or WP_004901614.1 or B819_RS06635

15. Glutamine-Fructose-6-Phosphate Transaminase, EC 2.6.1.16
   D-Fructose 6-phosphate + L-glutamine => D-Glucosamine 6-phosphate + L-glutamate  (cytoplasm)
   Genes: 1226115.3.204.peg or 1226115.3.3923.peg or 1226115.3.4602.peg

16. N-Acyl-D-glucosamine 2-epimerase
   N-Acyl-D-glucosamine <=> N-Acyl-D-mannosamine  (cytoplasm)
   Genes: B819_RS11960

17. CDPglucose 4,6-hydro-lyase, EC 4.2.1.45
   CDPglucose => CDP-4-dehydro-6-deoxy-D-glucose + H2O  (cytoplasm)
   Genes: WP_004191250.1 or B819_RS07040

18. UDPglucosamine 4-epimerase
   UDP-glucosamine <=> UDP-galactosamine  (cytoplasm)
   Genes: WP_002895150.1 or B819_RS06940

Genes: B819_RS11960, B819_RS02955, WP_004151380.1, WP_002894747.1, B819_RS06630, WP_004188425.1, B819_RS20860, B819_RS17035, WP_002911505.1, WP_004191250.1, B819_RS07040, WP_002895150.1, B819_RS06940, WP_002894749.1, WP_004901614.1, B819_RS06635, 1226115.3.204.peg, 1226115.3.3923.peg, 1226115.3.4602.peg, B819_RS24025, WP_002883302.1, B819_RS24020, WP_004178647.1, B819_RS03940, WP_002918382.1, B819_RS20730, 1226115.3.203_5_4.peg